iCdJ794_metdraw (csbl/Jenior_CdifficileGENRE_2021): genome-scale metabolic model of Clostridioides difficile 630
File iCdJ794_metdraw.xml in the GitHub repository csbl/Jenior_CdifficileGENRE_2021.

The model has 1139 reactions, 1242 metabolites and 663 genes. Metabolites by compartment: cytosol 1046, extracellular 196.
The model file names no subsystems; reactions are grouped by the subsystem or pathway that their identifiers have in BiGG, VMH, KEGG or MetaCyc, so a group may be only a fragment of its pathway.

Subsystems (reactions, genes):
- Reactions with no subsystem: 383, 151
- Transport: 101, 145
- Purine metabolism: 51, 46
- Pyrimidine metabolism: 40, 43
- Arginine and proline metabolism: 22, 23
- Glycine, serine and threonine metabolism: 22, 35
- Glycolysis / Gluconeogenesis: 20, 35
- Cysteine and methionine metabolism: 19, 21
- Amino sugar and nucleotide sugar metabolism: 17, 15
- Nicotinate and nicotinamide metabolism: 15, 14
- Phenylalanine, tyrosine and tryptophan biosynthesis: 15, 18
- Alanine, aspartate and glutamate metabolism: 15, 24
- Histidine metabolism: 14, 15
- Porphyrin and chlorophyll metabolism: 14, 11
- Folate biosynthesis: 13, 12
- Starch and sucrose metabolism: 13, 16
- Terpenoid backbone biosynthesis: 13, 10
- One carbon pool by folate: 12, 8
- Pentose phosphate pathway: 12, 19
- Fatty acid biosynthesis: 11, 4
- Glyoxylate and dicarboxylate metabolism: 10, 10
- Pantothenate and CoA biosynthesis: 10, 10
- Riboflavin metabolism: 10, 9
- Fructose and mannose metabolism: 10, 13
- Propanoate metabolism: 9, 10
- Thiamine metabolism: 9, 7
- Pyruvate metabolism: 9, 13
- Butanoate metabolism: 9, 11
- Glycerophospholipid metabolism: 8, 9
- Naphthalene degradation: 8, 6
- Peptidoglycan biosynthesis: 7, 6
- Pentose and glucuronate interconversions: 7, 9
- Lysine biosynthesis: 7, 5
- Valine, leucine and isoleucine biosynthesis: 7, 6
- Phenylalanine metabolism: 7, 12
- Galactose metabolism: 7, 13
- Citrate cycle (TCA cycle): 7, 8
- Primary bile acid biosynthesis: 6, 25
- Fatty acid elongation: 6, 3
- Anthocyanin biosynthesis: 6, 1
- Valine, leucine and isoleucine degradation: 6, 4
- Vitamin B6 metabolism: 5, 5
- Methane metabolism: 4, 6
- Atrazine degradation: 4, 4
- Geraniol degradation: 4, 2
- D-Glutamine and D-glutamate metabolism: 4, 5
- beta-Alanine metabolism: 4, 4
- Glycerolipid metabolism: 4, 8
- Benzoate degradation: 3, 2
- Lysine degradation: 3, 4
- Limonene and pinene degradation: 3, 2
- Taurine and hypotaurine metabolism: 3, 5
- Phosphonate and phosphinate metabolism: 3, 2
- Nitrogen metabolism: 3, 3
- Fatty Acid Degradation: 3, 8
- Cyanoamino acid metabolism: 3, 6
- Inositol phosphate metabolism: 3, 4
- Carbon fixation in photosynthetic organisms: 3, 7
- Tyrosine metabolism: 3, 6
- Aminobenzoate degradation: 3, 2
- Polycyclic aromatic hydrocarbon degradation: 3, 2
- Drug metabolism - cytochrome P450: 3, 4
- Glutathione metabolism: 3, 6
- Biosynthesis of siderophore group nonribosomal peptides: 2, 3
- Sphingolipid metabolism: 2, 5
- Ether lipid metabolism: 2, 1
- Chloroalkane and chloroalkene degradation: 2, 4
- Ubiquinone and other terpenoid-quinone biosynthesis: 2, 14
- Tryptophan metabolism: 2, 1
- adenosylcobalamin biosynthesis II (aerobic): 2, 1
- Xylene degradation: 2, 1
- Zeatin biosynthesis: 2, 1
- long-chain fatty acid activation: 2, 1
- Drug metabolism - other enzymes: 2, 2
- thiocyanate degradation II: 1, 1
- S-adenosyl-L-methionine cycle I: 1, 1
- superpathway of purines degradation in plants: 1, 1
- Ethylbenzene degradation: 1, 1
- (aminomethyl)phosphonate degradation: 1, 1
- pyruvate fermentation to opines: 1, 1
- 2-O-alpha-mannosyl-D-glycerate degradation: 1, 2
- Carbon fixation pathways in prokaryotes: 1, 1
- fructan biosynthesis: 1, 1
- citrate lyase activation: 1, 1
- Clavulanic acid biosynthesis: 1, 1
- acetyl-CoA fermentation to butanoate II: 1, 1
- Lipoic acid metabolism: 1, 3
- succinoglycan biosynthesis: 1, 1
- Indole alkaloid biosynthesis: 1, 1
- DDT degradation: 1, 1
- superpathway of chorismate metabolism: 1, 3
- Flavone and flavonol biosynthesis: 1, 1
- rubber biosynthesis: 1, 2
- sophoraflavanone G biosynthesis: 1, 1
- Tropane, piperidine and pyridine alkaloid biosynthesis: 1, 1
- galactitol degradation: 1, 4
- superpathway of phospholipid biosynthesis II (plants): 1, 1
- ATP biosynthesis: 1, 7
- D-Alanine metabolism: 1, 3
- Dioxin degradation: 1, 1
- Caprolactam degradation: 1, 1
- Lipopolysaccharide biosynthesis: 1, 1
- superpathway of methylglyoxal degradation: 1, 1
- aerobic respiration I (cytochrome c): 1, 2
- acetoin degradation: 1, 4
- ophiobolin F biosynthesis: 1, 1
- Synthesis and degradation of ketone bodies: 1, 1
- Metabolism of xenobiotics by cytochrome P450: 1, 4
- Ascorbate and aldarate metabolism: 1, 1
- Glycosphingolipid biosynthesis - ganglio series: 1, 1
- Retinol metabolism: 1, 4
- vicianin bioactivation: 1, 4
- L-lysine biosynthesis V: 1, 1
- Sesquiterpenoid and triterpenoid biosynthesis: 1, 1
- sedoheptulose bisphosphate bypass: 1, 1
- Polyketide sugar unit biosynthesis: 1, 1
- L-cysteine degradation III: 1, 1
- Monoterpenoid biosynthesis: 1, 1
- 2'-deoxymugineic acid phytosiderophore biosynthesis: 1, 1
- NAD de novo biosynthesis IV (anaerobic): 1, 1
- L-alanine degradation II (to D-lactate): 1, 1
- pyrimidine deoxyribonucleosides degradation: 1, 1
- L-tyrosine degradation IV (to 4-methylphenol): 1, 2
- L-isoleucine degradation I: 1, 1
- trehalose biosynthesis I: 1, 1
- L-lysine biosynthesis I: 1, 1
- vancomycin resistance I: 1, 1
- poly(ribitol phosphate) wall teichoic acid biosynthesis I (B. subtilis): 1, 1
- Toluene degradation: 1, 1
- enterobacterial common antigen biosynthesis: 1, 1

Biomass reaction Biomass Reaction: 20 H2O + 0.05 DNA replication + 0.05 Lipid + 0.2 Cofactor Pool + 0.2 Cell Wall polymer + 0.4 Protein biosynthesis + 20 ATP + 0.15 RNA transcription => 20 ADP + 20 Phosphate + Biomass